Lysine degradation - Burkholderia humptydooensis 2002721687
KEGG pathway bul00310
Organism: Burkholderia humptydooensis 2002721687 (Prokaryotes > Bacteria > Betaproteobacteria > Burkholderia)
Genes are placed on KEGG's reference pathway by orthology. The organism may not use every step.
Class: Metabolism > Amino acid metabolism

[Reactions]
5-Oxopentanoate <=> Glutarate. 5-Oxopentanoate + NAD+ + H2O <=> Glutarate + NADH + H+ (R02401, EC 1.2.1.20). Catalysed by succinate-semialdehyde dehydrogenase / glutarate-semialdehyde dehydrogenase: gabD (BW21_3971).
Glutarate => Glutaryl-CoA. Glutarate + Succinyl-CoA <=> Glutaryl-CoA + Succinate (R13035, EC 2.8.3.-). Catalysed by glutaryl-CoA transferase: BW21_2373.
Glutaryl-CoA => Crotonoyl-CoA. Glutaryl-CoA + Electron-transferring flavoprotein <=> Crotonoyl-CoA + Reduced electron-transferring flavoprotein + CO2 (R02488, EC 1.3.8.6). Catalysed by glutaryl-CoA dehydrogenase: BW21_952.
Crotonoyl-CoA => (S)-3-Hydroxybutanoyl-CoA. (S)-3-Hydroxybutanoyl-CoA <=> Crotonoyl-CoA + H2O (R03026, EC 4.2.1.17). Catalysed by enoyl-CoA hydratase: BW21_627; 3-hydroxyacyl-CoA dehydrogenase / enoyl-CoA hydratase / 3-hydroxybutyryl-CoA epimerase: BW21_136.
(S)-3-Hydroxybutanoyl-CoA <=> Acetoacetyl-CoA. (S)-3-Hydroxybutanoyl-CoA + NAD+ <=> Acetoacetyl-CoA + NADH + H+ (R01975, EC 1.1.1.35). Catalysed by 3-hydroxyacyl-CoA dehydrogenase / enoyl-CoA hydratase / 3-hydroxybutyryl-CoA epimerase: BW21_136.
Acetoacetyl-CoA => Acetyl-CoA. 2 Acetyl-CoA <=> CoA + Acetoacetyl-CoA (R00238, EC 2.3.1.9). Catalysed by acetyl-CoA C-acetyltransferase: BW21_137, BW21_1842, BW21_1848, BW21_3511.
D-Lysine <=> 6-Amino-2-oxohexanoate (R13034). Catalysed by D-lysine oxidase: BW21_5085.
Delta1-Piperideine-2-carboxylate => L-Pipecolate. L-Pipecolate + NADP+ <=> Delta1-Piperideine-2-carboxylate + NADPH + H+ (R02203, EC 1.5.1.1, 1.5.1.21). Catalysed by delta1-piperideine-2-carboxylate reductase: BW21_3936; 1-piperideine-2-carboxylate/1-pyrroline-2-carboxylate reductase [NAD(P)H]: BW21_5442.
L-2-Aminoadipate 6-semialdehyde <=> L-2-Aminoadipate (R13037). Catalysed by L-aminoadipate-semialdehyde dehydrogenase: BW21_5950.
[Dihydrolipoyllysine-residue succinyltransferase] S-glutaryldihydrolipoyllysine => Glutaryl-CoA. Glutaryl-CoA + Enzyme N6-(dihydrolipoyl)lysine <=> CoA + [Dihydrolipoyllysine-residue succinyltransferase] S-glutaryldihydrolipoyllysine (R02571, EC 2.3.1.61). Catalysed by 2-oxoglutarate dehydrogenase E2 component (dihydrolipoamide succinyltransferase): sucB (BW21_2272).
Enzyme N6-(dihydrolipoyl)lysine => Enzyme N6-(lipoyl)lysine. Enzyme N6-(dihydrolipoyl)lysine + NAD+ <=> Enzyme N6-(lipoyl)lysine + NADH + H+ (R07618, EC 1.8.1.4). Catalysed by dihydrolipoyl dehydrogenase: lpdA (BW21_1484), lpdA (BW21_2271), lpdA (BW21_4371).
5-Aminopentanal => 5-Aminopentanoate. 5-Aminopentanal + NAD+ + H2O <=> 5-Aminopentanoate + NADH + H+ (R12215, EC 1.2.1.19). Catalysed by aminobutyraldehyde dehydrogenase: BW21_4915.
D-Lysine <=> 6-Amino-2-oxohexanoate. D-Lysine + 2-Oxo acid <=> 6-Amino-2-oxohexanoate + D-Amino acid (R02851, EC 2.6.1.21). Catalysed by D-alanine transaminase: BW21_3475.
Delta1-Piperideine-2-carboxylate => L-Pipecolate. L-Pipecolate + NAD+ <=> Delta1-Piperideine-2-carboxylate + NADH + H+ (R02201, EC 1.5.1.1). Catalysed by 1-piperideine-2-carboxylate/1-pyrroline-2-carboxylate reductase [NAD(P)H]: BW21_5442.
4-Trimethylammoniobutanal => 4-Trimethylammoniobutanoate. 4-Trimethylammoniobutanal + NAD+ + H2O <=> 4-Trimethylammoniobutanoate + NADH + H+ (R03283, EC 1.2.1.3). Catalysed by aldehyde dehydrogenase (NAD+): BW21_1874, BW21_2950.
